H. lacustris v0.0.1 (asaldivar93/haematococcus_lacustris): G_Porphyrin and chlorophyll metabolism
Organism: an organism or community that the file does not name
50 reactions and 30 genes.

1. biliverdin reductase (nad(p)h), EC 1.3.1.24
   Biliverdin + H+ + NADPH => Bilirubin + NADP+  (chloroplast)

2. chlorophyllase, EC 3.1.1.14
   Chlorophyll a + H2O => Chlorophyllide a + Phytol  (chloroplast)
   Genes: KAJ9508195.1

3. chlorophyllide a demetalase
   Chlorophyllide a <=> Magnesium + Pheophorbide a  (chloroplast)
   Genes: KAJ9528375.1

4. Mg-protoporphyrin IX magnesium-lyase, EC 6.6.1.1
   ATP + H2O + Magnesium + Protoporphyrin IX => ADP + H+ + Magnesium protoporphyrin IX + Phosphate  (chloroplast)
   Genes: KAJ9512317.1

5. S-adenosyl-L-methionine:Mg-protoporphyrin IX methyltransferase
   S-Adenosyl-L-methionine + Magnesium protoporphyrin IX <=> S-Adenosyl-L-homocysteine + H+ + Magnesium protoporphyrin IX monomethyl ester  (chloroplast)
   Genes: KAJ9518565.1

6. Mg-protoporphyrin IX monomethyl ester (oxidative) cyclase I
   H+ + Magnesium protoporphyrin IX monomethyl ester + NADPH + O2 => H2O + 13(1)-Hydroxy-magnesium-protoporphyrin IX 13-monomethyl ester + NADP+  (chloroplast)
   Genes: KAJ9533127.1

7. Mg-protoporphyrin IX monomethyl ester (oxidative) cyclase II, EC 1.14.13.81
   2 H+ + 13(1)-Hydroxy-magnesium-protoporphyrin IX 13-monomethyl ester + NADPH + O2 => 2 H2O + NADP+ + 13(1)-Oxo-magnesium-protoporphyrin IX 13-monomethyl ester  (chloroplast)
   Genes: KAJ9533127.1

8. Mg-protoporphyrin IX monomethyl ester (oxidative) cyclase III
   NADPH + O2 + 13(1)-Oxo-magnesium-protoporphyrin IX 13-monomethyl ester => Divinylprotochlorophyllide a + 2 H2O + NADP+  (chloroplast)
   Genes: KAJ9533127.1

9. divinylprotochlorophyllide oxidoreductase (light-dependent, 450 nm)
   Divinylprotochlorophyllide a + H+ + NADPH + photon (417 to 472 nm, indigo/blue) => Divinyl chlorophyllide a + NADP+  (chloroplast)
   Genes: KAJ9508845.1

10. divinyl chlorophyllide vinyl-reductase, EC 1.3.1.75
   Divinyl chlorophyllide a + H+ + NADPH <=> Chlorophyllide a + NADP+  (chloroplast)
   Genes: KAJ9528192.1

11. chlorophyllide a oxidase
   Chlorophyllide a + O2 <=> Chlorophyllide b + H2O  (chloroplast)
   Genes: KAJ9510620.1

12. divinylprotochlorophyllide oxidoreductase (light-dependent, 648 nm)
   Divinylprotochlorophyllide a + H+ + NADPH + photon (608 to 666 nm, orange/red) => Divinyl chlorophyllide a + NADP+  (chloroplast)
   Genes: KAJ9508845.1

13. divinylprotochlorophyllide vinyl-reductase
   Divinylprotochlorophyllide a + H+ + NADPH <=> NADP+ + Protochlorophyllide a  (chloroplast)
   Genes: KAJ9528192.1

14. protochlorophyllide oxidoreductase (light-dependent, 450 nm)
   H+ + NADPH + Protochlorophyllide a + photon (417 to 472 nm, indigo/blue) => Chlorophyllide a + NADP+  (chloroplast)
   Genes: KAJ9508845.1

15. protochlorophyllide oxidoreductase (light-dependent, 648 nm)
   H+ + NADPH + Protochlorophyllide a + photon (608 to 666 nm, orange/red) => Chlorophyllide a + NADP+  (chloroplast)
   Genes: KAJ9508845.1

16. protochlorophyllide reductase (light-independent)
   2 ATP + 2 Reduced ferredoxin + 2 H2O + Protochlorophyllide a => 2 ADP + Chlorophyllide a + 2 Oxidized ferredoxin + 2 Phosphate  (chloroplast)
   Genes: KAJ9519933.1

17. pheophorbide demethoxycarbonylase
   3 H+ + Pheophorbide a <=> methyl formate + Pyropheophorbide a  (chloroplast)

18. chlorophyll a synthase (geranylgeranyl), EC 2.5.1, 2.5.1.62
   Chlorophyllide a + Geranylgeranyl diphosphate => geranylgeranyl-Chlorophyllide a + H+ + Diphosphate  (thylakoid)
   Genes: KAJ9508218.1

19. geranylgeranyl-chlorophyllide a reductase, EC 1.3.1.83
   geranylgeranyl-Chlorophyllide a + 3 H+ + 3 NADPH => Chlorophyll a + 3 NADP+  (thylakoid)
   Genes: KAJ9532011.1

20. chlorophyll a demetalase
   Chlorophyll a + H+ <=> Magnesium + Pheophytin a  (thylakoid)
   Genes: KAJ9517390.1

21. chlorophyll a epimerase
   Chlorophyll a <=> Chlorophyll a'  (thylakoid)
   Genes: KAJ9512285.1

22. chlorophyll a synthase (phytyl), EC 2.5.1.62
   Chlorophyllide a + Phytyl diphosphate => Chlorophyll a + H+ + Diphosphate  (thylakoid)
   Genes: KAJ9508218.1

23. chlorophyll b synthase (geranylgeranyl)
   Chlorophyllide b + Geranylgeranyl diphosphate => geranylgeranyl-Chlorophyllide b + H+ + Diphosphate  (thylakoid)
   Genes: KAJ9508218.1

24. geranylgeranyl-chlorophyllide b reductase
   geranylgeranyl-Chlorophyllide b + 3 H+ + 3 NADPH => Chlorophyll b + 3 NADP+  (thylakoid)
   Genes: KAJ9532011.1

25. chlorophyll b synthase (phytyl), EC 2.5.1.62
   Chlorophyllide b + Phytyl diphosphate => Chlorophyll b + H+ + Diphosphate  (thylakoid)
   Genes: KAJ9508218.1

26. heme c ligase (mitochondria), EC 4.4.1.17
   Apocytochrome c + 2 H+ + Protoheme <=> Cytochrome c  (mitochondrion)
   Genes: KAJ9531890.1

27. heme o synthase (mitochondria), EC 2.5.1.-
   trans,trans-Farnesyl diphosphate + H+ + H2O + Protoheme => Heme O + Diphosphate  (mitochondrion)
   Genes: KAJ9510705.1

28. heme a synthase (mitochondria), EC 1.3
   Heme O + O2 => H2O + Heme A  (mitochondrion)
   Genes: KAJ9516953.1

29. apoferritin Fe3-loading reaction (spontaneous)
   Apoferritin + Fe3+ => Transferrin[Fe(III)]2  (chloroplast)
   Genes: KAJ9506170.1

30. transferrin[Fe(II)]2:NAD+ oxidoreductase, EC 1.16.1.2
   H+ + NADH + Transferrin[Fe(III)]2 <=> NAD+ + Transferrin[Fe(II)]2  (chloroplast)
   Genes: KAJ9505885.1

31. release of Fe(II) from transferrin
   Transferrin[Fe(II)]2 => Apotransferrin + Fe2+  (chloroplast)
   Genes: KAJ9506170.1

32. ferrochelatase, EC 4.99.1.1
   Fe2+ + Protoporphyrin IX => 2 H+ + Protoheme  (chloroplast)

33. heme c ligase (chloroplast), EC 4.4.1.17
   Apocytochrome c + 2 H+ + Protoheme <=> Cytochrome c  (chloroplast)
   Genes: KAJ9529553.1

34. ferroxidase, EC 1.16.3.1
   4 Fe2+ + 4 H+ + O2 => 4 Fe3+ + 2 H2O  (chloroplast)
   Genes: KAJ9505235.1

35. coproporphyrinogen I oxidase
   Coproporphyrinogen I + 3 NADP+ <=> Coproporphyrin I + 3 H+ + 3 NADPH  (chloroplast)

36. coproporphyrinogen III oxidase
   Coproporphyrinogen III + 3 NADP+ <=> Coproporphyrin III + 3 H+ + 3 NADPH  (chloroplast)
   Genes: KAJ9528200.1

37. coproporphyrinogen III oxidase (O2 required), EC 1.3.3.3
   Coproporphyrinogen III + 2 H+ + 2 O2 => 2 CO2 + 2 Hydrogen peroxide + Protoporphyrinogen IX  (chloroplast)
   Genes: KAJ9528200.1

38. protoporphyrinogen IX oxidase, EC 1.3.3.4
   3 O2 + Protoporphyrinogen IX => 3 Hydrogen peroxide + Protoporphyrin IX  (chloroplast)
   Genes: KAJ9510887.1

39. glutamate-1-semialdehyde aminotransferase, EC 5.4.3.8
   L-Glutamate 1-semialdehyde <=> 5-Amino-4-oxopentanoate + H+  (chloroplast)
   Genes: KAJ9510845.1

40. porphobilinogen synthase, EC 4.2.1.24
   2 5-Amino-4-oxopentanoate + H+ => 2 H2O + Porphobilinogen  (chloroplast)
   Genes: KAJ9515443.1

41. porphobilinogen deaminase, EC 2.5.1.61, 4.3.1.8
   H2O + 4 Porphobilinogen <=> Hydroxymethylbilane + 4 Ammonium  (chloroplast)
   Genes: KAJ9514508.1

42. uroporphyrinogen I synthase
   Hydroxymethylbilane => H2O + Uroporphyrinogen I  (chloroplast)

43. uroporphyrinogen I reductase
   3 NADP+ + Uroporphyrinogen I <=> 3 H+ + 3 NADPH + Uroporphyrin I  (chloroplast)

44. uroporphyrinogen decarboxylase (uroporphyrinogen I), EC 4.1.1.37
   4 H+ + Uroporphyrinogen I => 4 CO2 + Coproporphyrinogen I  (chloroplast)
   Genes: KAJ9533525.1

45. uroporphyrinogen III synthase, EC 4.2.1.75
   Hydroxymethylbilane => H2O + Uroporphyrinogen III  (chloroplast)
   Genes: KAJ9505391.1

46. uroporphyrinogen methyltransferase, EC 2.1.1.107
   2 S-Adenosyl-L-methionine + Uroporphyrinogen III => 2 S-Adenosyl-L-homocysteine + dihydrosirohydrochlorin + 2 H+  (chloroplast)
   Genes: KAJ9532933.1

47. uroporphyrinogen III oxidase
   3 NADP+ + Uroporphyrinogen III <=> 3 H+ + 3 NADPH + Uroporphyrin III  (chloroplast)

48. uroporphyrinogen decarboxylase (uroporphyrinogen III), EC 4.1.1.37
   4 H+ + Uroporphyrinogen III => 4 CO2 + Coproporphyrinogen III  (chloroplast)
   Genes: KAJ9533525.1

49. glutamyl-tRNA reductase, EC 1.2.1.70
   L-Glutamyl-tRNA(Glu) + H+ + NADPH => L-Glutamate 1-semialdehyde + NADP+ + tRNA(Glu)  (chloroplast)
   Genes: KAJ9534362.1

50. glutamyl-tRNA synthetase, EC 6.1.1, 6.1.1.17, 6.1.1.24
   ATP + L-Glutamate + tRNA(Glu) => AMP + L-Glutamyl-tRNA(Glu) + H+ + Diphosphate  (chloroplast)
   Genes: KAJ9517349.1

Genes: KAJ9506170.1, KAJ9517390.1, KAJ9512285.1, KAJ9508195.1, KAJ9508218.1, KAJ9528375.1, KAJ9510620.1, KAJ9528200.1, KAJ9528192.1, KAJ9508845.1, KAJ9505235.1, KAJ9510845.1, KAJ9532011.1, KAJ9534362.1, KAJ9517349.1, KAJ9516953.1, KAJ9529553.1, KAJ9531890.1, KAJ9510705.1, KAJ9533127.1, KAJ9512317.1, KAJ9518565.1, KAJ9519933.1, KAJ9514508.1, KAJ9515443.1, KAJ9510887.1, KAJ9505885.1, KAJ9532933.1, KAJ9505391.1, KAJ9533525.1